Transport in Escherichia coli (genome 562.29093) (part 2 of 2)
Subsystem of BiGGr 562_29093, a genome-scale metabolic model of Escherichia coli (genome 562.29093). It holds 132 reactions and 101 genes.
The model file names no subsystems; reactions are grouped by the subsystem or pathway that their identifiers have in BiGG, VMH, KEGG or MetaCyc, so a group may be only a fragment of its pathway.

73. Phosphatidylglycerophosphate transport via ABC system (n-C16:1, periplasm) (__Ecoli_panGEMs__PGP161abcpp)
   ATP(4-) [cytosol] + H2O [cytosol] + Phosphatidylglycerophosphate (dihexadec-9-enoyl, n-C16:1) [cytosol] => ADP(3-) [cytosol] + hydron [cytosol] + Phosphatidylglycerophosphate (dihexadec-9-enoyl, n-C16:1) [periplasm] + phosphate [cytosol]
   Genes: ALAOHMFO_04932

74. Phosphatidylglycerophosphate transport via ABC system (n-C18:1, periplasm) (__Ecoli_panGEMs__PGP181abcpp)
   ATP(4-) [cytosol] + H2O [cytosol] + Phosphatidylglycerophosphate (dioctadec-11-enoyl, n-C18:1) [cytosol] => ADP(3-) [cytosol] + hydron [cytosol] + Phosphatidylglycerophosphate (dioctadec-11-enoyl, n-C18:1) [periplasm] + phosphate [cytosol]
   Genes: ALAOHMFO_04932

75. Phosphatidate transport via ABC system (n-C12:0, periplasm) (__Ecoli_panGEMs__PA120abcpp)
   ATP(4-) [cytosol] + H2O [cytosol] + 1,2-didodecanoyl-sn-glycerol 3-phosphate [cytosol] => ADP(3-) [cytosol] + hydron [cytosol] + 1,2-didodecanoyl-sn-glycerol 3-phosphate [periplasm] + phosphate [cytosol]
   Genes: ALAOHMFO_04932

76. Phosphatidate transport via ABC system (n-C18:1, periplasm) (__Ecoli_panGEMs__PA181abcpp)
   ATP(4-) [cytosol] + H2O [cytosol] + 1,2-dioctadec-11-enoyl-sn-glycerol 3-phosphate [cytosol] => ADP(3-) [cytosol] + hydron [cytosol] + 1,2-dioctadec-11-enoyl-sn-glycerol 3-phosphate [periplasm] + phosphate [cytosol]
   Genes: ALAOHMFO_04932

77. 2-Acyl-sn-glycero-3-phosphoglycerol (n-C14:0) transporter via facilitated diffusion (periplasm) (__Ecoli_panGEMs__2AGPG140tipp)
   2-Acyl-sn-glycero-3-phosphoglycerol (n-C14:0) [periplasm] => 2-Acyl-sn-glycero-3-phosphoglycerol (n-C14:0) [cytosol]
   Genes: ALAOHMFO_01971

78. 2-Acyl-sn-glycero-3-phosphoglycerol (n-C16:0) transporter via facilitated diffusion (periplasm) (__Ecoli_panGEMs__2AGPG160tipp)
   2-Acyl-sn-glycero-3-phosphoglycerol (n-C16:0) [periplasm] => 2-Acyl-sn-glycero-3-phosphoglycerol (n-C16:0) [cytosol]
   Genes: ALAOHMFO_01971

79. Phosphatidylglycerol transport via ABC system (n-C16:0, periplasm) (__Ecoli_panGEMs__PG160abcpp)
   ATP(4-) [cytosol] + H2O [cytosol] + Phosphatidylglycerol (dihexadecanoyl, n-C16:0) [cytosol] => ADP(3-) [cytosol] + hydron [cytosol] + Phosphatidylglycerol (dihexadecanoyl, n-C16:0) [periplasm] + phosphate [cytosol]
   Genes: ALAOHMFO_04932

80. Phosphatidylglycerophosphate transport via ABC system (n-C14:0, periplasm) (__Ecoli_panGEMs__PGP140abcpp)
   ATP(4-) [cytosol] + H2O [cytosol] + Phosphatidylglycerophosphate (ditetradecanoyl, n-C14:0) [cytosol] => ADP(3-) [cytosol] + hydron [cytosol] + Phosphatidylglycerophosphate (ditetradecanoyl, n-C14:0) [periplasm] + phosphate [cytosol]
   Genes: ALAOHMFO_04932

81. Maltohexaose transport via diffusion (extracellular to periplasm) irreversible (__Ecoli_panGEMs__MALTHXtexi)
   Maltohexaose [extracellular space] => Maltohexaose [periplasm]
   Genes: ALAOHMFO_03410

82. Maltohexaose transport via ABC system (periplasm) (__Ecoli_panGEMs__MALTHXabcpp)
   ATP(4-) [cytosol] + H2O [cytosol] + Maltohexaose [periplasm] => ADP(3-) [cytosol] + hydron [cytosol] + Maltohexaose [cytosol] + phosphate [cytosol]
   Genes: ALAOHMFO_03408 and ALAOHMFO_03406 and ALAOHMFO_03407 and ALAOHMFO_03409

83. 2,3-diaminopropionate transport via diffusion (__Ecoli_panGEMs__23DAPPAtex)
   2,3-diaminopropionate [extracellular space] <=> 2,3-diaminopropionate [periplasm]
   Genes: ALAOHMFO_04209 or ALAOHMFO_04947 or ALAOHMFO_00407 or ALAOHMFO_01207

84. Murein polymerizing transglycosylase (__Ecoli_panGEMs__MPTG)
   2 undecaprenyldiphospho-N-acetyl-(N-acetylglucosaminyl)muramoyl-L-alanyl-D-gamma-glutamyl-meso-2,6-diaminopimeloyl-D-alanyl-D-alanine(4-) [cytosol] => 2 hydron [cytosol] + Two linked disacharide pentapeptide murein units (uncrosslinked, middle of chain) [periplasm] + 2 ditrans,polycis-undecaprenyl diphosphate(3-) [cytosol]
   Genes: (ALAOHMFO_00862 and ALAOHMFO_04033 and ALAOHMFO_02544) or (ALAOHMFO_02717 and ALAOHMFO_00862 and ALAOHMFO_04033) or (ALAOHMFO_01613 and ALAOHMFO_00862 and ALAOHMFO_04033) or (ALAOHMFO_04092 and ALAOHMFO_00862 and ALAOHMFO_04033)

85. Murein polymerizing transglycosylase 2 (three linked units) (__Ecoli_panGEMs__MPTG2)
   Two linked disacharide pentapeptide murein units (uncrosslinked, middle of chain) [periplasm] + undecaprenyldiphospho-N-acetyl-(N-acetylglucosaminyl)muramoyl-L-alanyl-D-gamma-glutamyl-meso-2,6-diaminopimeloyl-D-alanyl-D-alanine(4-) [cytosol] => hydron [cytosol] + Three linked disacharide pentapeptide murein units (uncrosslinked, middle of chain) [periplasm] + ditrans,polycis-undecaprenyl diphosphate(3-) [cytosol]
   Genes: (ALAOHMFO_04092 and ALAOHMFO_00862 and ALAOHMFO_04033) or (ALAOHMFO_00862 and ALAOHMFO_04033 and ALAOHMFO_02544) or (ALAOHMFO_02717 and ALAOHMFO_00862 and ALAOHMFO_04033) or (ALAOHMFO_01613 and ALAOHMFO_00862 and ALAOHMFO_04033)

86. glucose transport via diffusion (extracellular to periplasm) (GLCtex:2)
   D-glucopyranose [extracellular space] <=> D-glucopyranose [periplasm]
   Genes: ALAOHMFO_04209 or ALAOHMFO_04947 or ALAOHMFO_00407 or ALAOHMFO_01207

87. Core oligosaccharide lipid A transport via ABC system (periplasm) (__Ecoli_panGEMs__COLIPAabcpp)
   ATP(4-) [cytosol] + Core oligosaccharide lipid A [cytosol] + H2O [cytosol] => ADP(3-) [cytosol] + Core oligosaccharide lipid A [periplasm] + hydron [cytosol] + phosphate [cytosol]
   Genes: ALAOHMFO_04932

88. Core oligosaccharide lipid A transport via ABC system (periplasm to extracellular) (__Ecoli_panGEMs__COLIPAabctex)
   ATP(4-) [cytosol] + Core oligosaccharide lipid A [periplasm] + H2O [cytosol] => ADP(3-) [cytosol] + Core oligosaccharide lipid A [extracellular space] + hydron [cytosol] + phosphate [cytosol]
   Genes: ALAOHMFO_04657 and ALAOHMFO_02536 and ALAOHMFO_03764 and ALAOHMFO_02537 and ALAOHMFO_02535 and ALAOHMFO_04001 and ALAOHMFO_03763

89. Phosphatidylethanolamine transport via ABC system (n-C14:1, periplasm) (__Ecoli_panGEMs__PE141abcpp)
   ATP(4-) [cytosol] + H2O [cytosol] + Phosphatidylethanolamine (ditetradec-7-enoyl, n-C14:1) [cytosol] => ADP(3-) [cytosol] + hydron [cytosol] + Phosphatidylethanolamine (ditetradec-7-enoyl, n-C14:1) [periplasm] + phosphate [cytosol]
   Genes: ALAOHMFO_04932

90. Phosphatidylethanolamine transport via ABC system (n-C16:1, periplasm) (__Ecoli_panGEMs__PE161abcpp)
   ATP(4-) [cytosol] + H2O [cytosol] + Phosphatidylethanolamine (dihexadec-9enoyl, n-C16:1) [cytosol] => ADP(3-) [cytosol] + hydron [cytosol] + Phosphatidylethanolamine (dihexadec-9enoyl, n-C16:1) [periplasm] + phosphate [cytosol]
   Genes: ALAOHMFO_04932

91. Phosphatidylglycerol transport via ABC system (n-C14:0, periplasm) (__Ecoli_panGEMs__PG140abcpp)
   ATP(4-) [cytosol] + H2O [cytosol] + Phosphatidylglycerol (ditetradecanoyl, n-C14:0) [cytosol] => ADP(3-) [cytosol] + hydron [cytosol] + Phosphatidylglycerol (ditetradecanoyl, n-C14:0) [periplasm] + phosphate [cytosol]
   Genes: ALAOHMFO_04932

92. Phosphatidylglycerol transport via ABC system (n-C14:1, periplasm) (__Ecoli_panGEMs__PG141abcpp)
   ATP(4-) [cytosol] + H2O [cytosol] + Phosphatidylglycerol (ditetradec-7-enoyl, n-C14:1) [cytosol] => ADP(3-) [cytosol] + hydron [cytosol] + Phosphatidylglycerol (ditetradec-7-enoyl, n-C14:1) [periplasm] + phosphate [cytosol]
   Genes: ALAOHMFO_04932

93. Phosphatidylglycerol transport via ABC system (n-C18:0, periplasm) (__Ecoli_panGEMs__PG180abcpp)
   ATP(4-) [cytosol] + H2O [cytosol] + Phosphatidylglycerol (dioctadecanoyl, n-C18:0) [cytosol] => ADP(3-) [cytosol] + hydron [cytosol] + Phosphatidylglycerol (dioctadecanoyl, n-C18:0) [periplasm] + phosphate [cytosol]
   Genes: ALAOHMFO_04932

94. Phosphatidylglycerol transport via ABC system (n-C18:1, periplasm) (__Ecoli_panGEMs__PG181abcpp)
   ATP(4-) [cytosol] + H2O [cytosol] + Phosphatidylglycerol (dioctadec-11-enoyl, n-C18:1) [cytosol] => ADP(3-) [cytosol] + hydron [cytosol] + Phosphatidylglycerol (dioctadec-11-enoyl, n-C18:1) [periplasm] + phosphate [cytosol]
   Genes: ALAOHMFO_04932

95. Phosphatidylglycerophosphate transport via ABC system (n-C14:1, periplasm) (__Ecoli_panGEMs__PGP141abcpp)
   ATP(4-) [cytosol] + H2O [cytosol] + Phosphatidylglycerophosphate (ditetradec-7-enoyl, n-C14:1) [cytosol] => ADP(3-) [cytosol] + hydron [cytosol] + Phosphatidylglycerophosphate (ditetradec-7-enoyl, n-C14:1) [periplasm] + phosphate [cytosol]
   Genes: ALAOHMFO_04932

96. Phosphatidylglycerophosphate transport via ABC system (n-C16:0, periplasm) (__Ecoli_panGEMs__PGP160abcpp)
   ATP(4-) [cytosol] + H2O [cytosol] + Phosphatidylglycerophosphate (dihexadecanoyl, n-C16:0) [cytosol] => ADP(3-) [cytosol] + hydron [cytosol] + Phosphatidylglycerophosphate (dihexadecanoyl, n-C16:0) [periplasm] + phosphate [cytosol]
   Genes: ALAOHMFO_04932

97. Phosphatidylglycerophosphate transport via ABC system (n-C18:0, periplasm) (__Ecoli_panGEMs__PGP180abcpp)
   ATP(4-) [cytosol] + H2O [cytosol] + Phosphatidylglycerophosphate (dioctadecanoyl, n-C18:0) [cytosol] => ADP(3-) [cytosol] + hydron [cytosol] + Phosphatidylglycerophosphate (dioctadecanoyl, n-C18:0) [periplasm] + phosphate [cytosol]
   Genes: ALAOHMFO_04932

98. Phosphatidylglycerol transport via ABC system (n-C12:0, periplasm) (__Ecoli_panGEMs__PG120abcpp)
   ATP(4-) [cytosol] + H2O [cytosol] + Phosphatidylglycerol (didodecanoyl, n-C12:0) [cytosol] => ADP(3-) [cytosol] + hydron [cytosol] + Phosphatidylglycerol (didodecanoyl, n-C12:0) [periplasm] + phosphate [cytosol]
   Genes: ALAOHMFO_04932

99. Phosphatidylethanolamine transport via ABC system (n-C14:0, periplasm) (__Ecoli_panGEMs__PE140abcpp)
   ATP(4-) [cytosol] + H2O [cytosol] + Phosphatidylethanolamine (ditetradecanoyl, n-C14:0) [cytosol] => ADP(3-) [cytosol] + hydron [cytosol] + Phosphatidylethanolamine (ditetradecanoyl, n-C14:0) [periplasm] + phosphate [cytosol]
   Genes: ALAOHMFO_04932

100. 2-Acyl-sn-glycero-3-phosphoethanolamine (n-C14:1) transporter via facilitated diffusion (periplasm) (__Ecoli_panGEMs__2AGPE141tipp)
   2-Acyl-sn-glycero-3-phosphoethanolamine (n-C14:1) [periplasm] => 2-Acyl-sn-glycero-3-phosphoethanolamine (n-C14:1) [cytosol]
   Genes: ALAOHMFO_01971

101. 2-Acyl-sn-glycero-3-phosphoethanolamine (n-C16:1) transporter via facilitated diffusion (periplasm) (__Ecoli_panGEMs__2AGPE161tipp)
   2-Acyl-sn-glycero-3-phosphoethanolamine (n-C16:1) [periplasm] => 2-Acyl-sn-glycero-3-phosphoethanolamine (n-C16:1) [cytosol]
   Genes: ALAOHMFO_01971

102. 2-Acyl-sn-glycero-3-phosphatidate (n-C16:1) transporter via facilitated diffusion (periplasm) (__Ecoli_panGEMs__2AGPA161tipp)
   2-hexadec-9-enoyl-sn-glycerol 3-phosphate [periplasm] => 2-hexadec-9-enoyl-sn-glycerol 3-phosphate [cytosol]
   Genes: ALAOHMFO_01971

103. 2-Acyl-sn-glycero-3-phosphatidate (n-C18:1) transporter via facilitated diffusion (periplasm) (__Ecoli_panGEMs__2AGPA181tipp)
   2-octadec-11-enoyl-sn-glycerol 3-phosphate [periplasm] => 2-octadec-11-enoyl-sn-glycerol 3-phosphate [cytosol]
   Genes: ALAOHMFO_01971

104. 2-Acyl-sn-glycero-3-phosphoglycerol (n-C12:0) transporter via facilitated diffusion (periplasm) (__Ecoli_panGEMs__2AGPG120tipp)
   2-Acyl-sn-glycero-3-phosphoglycerol (n-C12:0) [periplasm] => 2-Acyl-sn-glycero-3-phosphoglycerol (n-C12:0) [cytosol]
   Genes: ALAOHMFO_01971

105. Phosphatidate transport via ABC system (n-C14:1, periplasm) (__Ecoli_panGEMs__PA141abcpp)
   ATP(4-) [cytosol] + H2O [cytosol] + 1,2-ditetradec-7-enoyl-sn-glycerol 3-phosphate [cytosol] => ADP(3-) [cytosol] + hydron [cytosol] + 1,2-ditetradec-7-enoyl-sn-glycerol 3-phosphate [periplasm] + phosphate [cytosol]
   Genes: ALAOHMFO_04932

106. Phosphatidate transport via ABC system (n-C16:1, periplasm) (__Ecoli_panGEMs__PA161abcpp)
   ATP(4-) [cytosol] + H2O [cytosol] + 1,2-dihexadec-9-enoyl-sn-glycerol 3-phosphate [cytosol] => ADP(3-) [cytosol] + hydron [cytosol] + 1,2-dihexadec-9-enoyl-sn-glycerol 3-phosphate [periplasm] + phosphate [cytosol]
   Genes: ALAOHMFO_04932

107. Phosphatidate transport via ABC system (n-C18:0, periplasm) (__Ecoli_panGEMs__PA180abcpp)
   ATP(4-) [cytosol] + H2O [cytosol] + 1,2-dioctadecanoyl-sn-glycerol 3-phosphate [cytosol] => ADP(3-) [cytosol] + hydron [cytosol] + 1,2-dioctadecanoyl-sn-glycerol 3-phosphate [periplasm] + phosphate [cytosol]
   Genes: ALAOHMFO_04932

108. Phosphatidylethanolamine transport via ABC system (n-C12:0, periplasm) (__Ecoli_panGEMs__PE120abcpp)
   ATP(4-) [cytosol] + H2O [cytosol] + Phosphatidylethanolamine (didodecanoyl, n-C12:0) [cytosol] => ADP(3-) [cytosol] + hydron [cytosol] + Phosphatidylethanolamine (didodecanoyl, n-C12:0) [periplasm] + phosphate [cytosol]
   Genes: ALAOHMFO_04932

109. DsbA protein reoxidation reaction (aerobic) (__Ecoli_panGEMs__DSBAO1)
   Periplasmic protein disulfide isomerase I (reduced) [periplasm] + ubiquinone-8 [cytosol] => Periplasmic protein disulfide isomerase I (oxidized) [periplasm] + ubiquinol-8 [cytosol]
   Genes: ALAOHMFO_00692 and ALAOHMFO_03219

110. Thiol:disulfide reductase (DsbC) (__Ecoli_panGEMs__TDSR1)
   Protein disulfide isomerase II (oxidized) [periplasm] + Fused thiol:disulfide interchange protein (reduced) [cytosol] => Protein disulfide isomerase II (reduced) [periplasm] + Fused thiol:disulfide interchange protein (oxidized) [cytosol]
   Genes: ALAOHMFO_02042 and ALAOHMFO_03628

111. 2-Acyl-sn-glycero-3-phosphoethanolamine (n-C18:1) transporter via facilitated diffusion (periplasm) (__Ecoli_panGEMs__2AGPE181tipp)
   2-Acyl-sn-glycero-3-phosphoethanolamine (n-C18:1) [periplasm] => 2-Acyl-sn-glycero-3-phosphoethanolamine (n-C18:1) [cytosol]
   Genes: ALAOHMFO_01971

112. 2-Acyl-sn-glycero-3-phosphatidate (n-C14:0) transporter via facilitated diffusion (periplasm) (__Ecoli_panGEMs__2AGPA140tipp)
   2-tetradecanoyl-sn-glycerol 3-phosphate [periplasm] => 2-tetradecanoyl-sn-glycerol 3-phosphate [cytosol]
   Genes: ALAOHMFO_01971

113. 2-Acyl-sn-glycero-3-phosphatidate (n-C16:0) transporter via facilitated diffusion (periplasm) (__Ecoli_panGEMs__2AGPA160tipp)
   2-hexadecanoyl-sn-glycerol 3-phosphate [periplasm] => 2-hexadecanoyl-sn-glycerol 3-phosphate [cytosol]
   Genes: ALAOHMFO_01971

114. 2-Acyl-sn-glycero-3-phosphatidate (n-C18:0) transporter via facilitated diffusion (periplasm) (__Ecoli_panGEMs__2AGPA180tipp)
   2-octadecanoyl-sn-glycerol 3-phosphate [periplasm] => 2-octadecanoyl-sn-glycerol 3-phosphate [cytosol]
   Genes: ALAOHMFO_01971

115. 2-Acyl-sn-glycero-3-phosphatidate (n-C14:1) transporter via facilitated diffusion (periplasm) (__Ecoli_panGEMs__2AGPA141tipp)
   2-tetradec-7-enoyl-sn-glycerol 3-phosphate [periplasm] => 2-tetradec-7-enoyl-sn-glycerol 3-phosphate [cytosol]
   Genes: ALAOHMFO_01971

116. Phosphatidylethanolamine transport via ABC system (n-C18:1, periplasm) (__Ecoli_panGEMs__PE181abcpp)
   ATP(4-) [cytosol] + H2O [cytosol] + Phosphatidylethanolamine (dioctadec-11-enoyl, n-C18:1) [cytosol] => ADP(3-) [cytosol] + hydron [cytosol] + Phosphatidylethanolamine (dioctadec-11-enoyl, n-C18:1) [periplasm] + phosphate [cytosol]
   Genes: ALAOHMFO_04932

117. Thiol:disulfide reductase (DsbG) (__Ecoli_panGEMs__TDSR2)
   Fused thiol:disulfide interchange protein (reduced) [cytosol] + Periplasmic disulfide isomerase/thiol-disulphide oxidase (oxidized) [periplasm] => Fused thiol:disulfide interchange protein (oxidized) [cytosol] + Periplasmic disulfide isomerase/thiol-disulphide oxidase (reduced) [periplasm]
   Genes: ALAOHMFO_04621 and ALAOHMFO_03628

118. Arabinose modified core oligosaccharide lipid A transport via ABC system (periplasm to extracellular) (__Ecoli_panGEMs__ACOLIPAabctex)
   4-Amino-4-deoxy-L-arabinose modified core oligosaccharide lipid A [periplasm] + ATP(4-) [cytosol] + H2O [cytosol] => 4-Amino-4-deoxy-L-arabinose modified core oligosaccharide lipid A [extracellular space] + ADP(3-) [cytosol] + hydron [cytosol] + phosphate [cytosol]
   Genes: ALAOHMFO_03764 and ALAOHMFO_03763 and ALAOHMFO_02535 and ALAOHMFO_02537 and ALAOHMFO_02536 and ALAOHMFO_04001 and ALAOHMFO_04657

119. Enterobacterial common antigen (x4) core oligosaccharide lipid A transport via ABC system (periplasm to extracellular) (__Ecoli_panGEMs__ECA4COLIPAabctex)
   ATP(4-) [cytosol] + (enterobacterial common antigen)x4 core oligosaccharide lipid A [periplasm] + H2O [cytosol] => ADP(3-) [cytosol] + (enterobacterial common antigen)x4 core oligosaccharide lipid A [extracellular space] + hydron [cytosol] + phosphate [cytosol]
   Genes: ALAOHMFO_03764 and ALAOHMFO_03763 and ALAOHMFO_02535 and ALAOHMFO_02537 and ALAOHMFO_02536 and ALAOHMFO_04001 and ALAOHMFO_04657

120. Core oligosaccharide lipid A diphosphate transport via ABC system (periplasm to extracellular) (__Ecoli_panGEMs__COLIPAPabctex)
   ATP(4-) [cytosol] + Core oligosaccharide lipid A diphosphate [periplasm] + H2O [cytosol] => ADP(3-) [cytosol] + Core oligosaccharide lipid A diphosphate [extracellular space] + hydron [cytosol] + phosphate [cytosol]
   Genes: ALAOHMFO_03764 and ALAOHMFO_03763 and ALAOHMFO_02535 and ALAOHMFO_02537 and ALAOHMFO_02536 and ALAOHMFO_04001 and ALAOHMFO_04657

121. 23dhbsz3 Fe III transport via ABC system periplasm (__Ecoli_panGEMs__DHBSZ3FEabcpp)
   ATP(4-) [cytosol] + 2-3-dihydroxybenzoylserine trimer-Fe-III [periplasm] + H2O [cytosol] => ADP(3-) [cytosol] + 2-3-dihydroxybenzoylserine trimer-Fe-III [cytosol] + hydron [cytosol] + phosphate [cytosol]
   Genes: ALAOHMFO_04603 and ALAOHMFO_04604 and ALAOHMFO_04605 and ALAOHMFO_04607

122. FAD transporter, periplasm (__Ecoli_panGEMs__FADt)
   FAD [cytosol] => FAD [periplasm]
   Genes: ALAOHMFO_05234

123. Transport of poly-?-1,6-N-acetyl-D-glucosamine (poly-?-1,6-N-acetyl-D-glucosamine synthase) (__Ecoli_panGEMs__PUACGAMtr)
   Poly-?-1,6-N-acetyl-D-glucosamine [cytosol] => Poly-?-1,6-N-acetyl-D-glucosamine [periplasm]
   Genes: ALAOHMFO_00907 and ALAOHMFO_00906

124. FAD transport, outer membrane (__Ecoli_panGEMs__FADtex)
   FAD [periplasm] <=> FAD [extracellular space]
   Genes: ALAOHMFO_04209 or ALAOHMFO_01207 or ALAOHMFO_00407 or ALAOHMFO_04947

125. 1-O-methyl-Beta-D-glucuronate via diffusion (extracellular) (__Ecoli_panGEMs__METGLCURtex)
   1-O-methyl-Beta-D-glucuronate [extracellular space] <=> 1-O-methyl-Beta-D-glucuronate [periplasm]
   Genes: ALAOHMFO_00407 or ALAOHMFO_04209 or ALAOHMFO_01207 or ALAOHMFO_04947

126. FMN transporter, periplasm (__Ecoli_panGEMs__FMNt)
   FMN [cytosol] => FMN [periplasm]
   Genes: ALAOHMFO_05234

127. FMN transport, outer membrane (__Ecoli_panGEMs__FMNtex)
   FMN [periplasm] <=> FMN [extracellular space]
   Genes: ALAOHMFO_04947 or ALAOHMFO_04209 or ALAOHMFO_01207 or ALAOHMFO_00407

128. manganese transport in via permease (no H+) (MN2tpp:2)
   manganese(2+) [cytosol] => manganese(2+) [periplasm]
   Genes: ALAOHMFO_05522

129. O16 antigen (x4) core oligosaccharide lipid A transport via ABC system (periplasm to extracellular) (__Ecoli_panGEMs__O16A4COLIPAabctex)
   ATP(4-) [cytosol] + H2O [cytosol] + (O16 antigen)x4 core oligosaccharide lipid A [periplasm] => ADP(3-) [cytosol] + hydron [cytosol] + (O16 antigen)x4 core oligosaccharide lipid A [extracellular space] + phosphate [cytosol]
   Genes: ALAOHMFO_03764 and ALAOHMFO_03763 and ALAOHMFO_02535 and ALAOHMFO_02537 and ALAOHMFO_02536 and ALAOHMFO_04001 and ALAOHMFO_04657

130. Phosphoethanolamine lipid A transport via ABC system (periplasm to extracellular) (__Ecoli_panGEMs__ENLIPAabctex)
   ATP(4-) [cytosol] + Phosphoethanolamine KDO(2)-lipid (A) [periplasm] + H2O [cytosol] => ADP(3-) [cytosol] + Phosphoethanolamine KDO(2)-lipid (A) [extracellular space] + hydron [cytosol] + phosphate [cytosol]
   Genes: ALAOHMFO_03764 and ALAOHMFO_03763 and ALAOHMFO_02535 and ALAOHMFO_02537 and ALAOHMFO_02536 and ALAOHMFO_04001 and ALAOHMFO_04657

131. O16 antigen (flippase, cytoplasm to periplasm) (__Ecoli_panGEMs__O16AUNDtpp)
   O16 antigen undecaprenyl diphosphate [cytosol] => O16 antigen undecaprenyl diphosphate [periplasm]
   Genes: GAP

132. Phosphoethanolamine lipid IVa transport via vector periplasm to extracellular (__Ecoli_panGEMs__ENLIPIDAt2ex)
   1' Phosphoethanolamin lipidIVa [periplasm] => Periplasmic lipid A binding protein [periplasm] + 1' Phosphoethanolamin lipidIVa [extracellular space]
   Genes: ALAOHMFO_00375